Purine synthesis in Salmonella enterica subsp enterica serovar Heidelberg str CFSAN00328
Subsystem of AGORA2 Salmonella enterica subsp enterica serovar Heidelberg str CFSAN00328, a genome-scale metabolic model of Salmonella enterica subsp enterica serovar Heidelberg str CFSAN00328, version 2.01. It holds 13 reactions and 11 genes.

- N6-(1,2-Dicarboxyethyl)-AMP <-> AMP + Fumarate in the cytosol. adenylsuccinate lyase (EC 4.3.2.2), encoded by CFSAN00328_RS25385.
- (S)-2-[5-Amino-1-(5-phospho-D-ribosyl)imidazole-4-carboxamido]succinate <-> 5-Amino-1-(5-Phospho-D-ribosyl)imidazole-4-carboxamide + Fumarate in the cytosol. adenylosuccinate lyase (EC 4.3.2.2), encoded by CFSAN00328_RS25385.
- 10-Formyltetrahydrofolate + 5-Amino-1-(5-Phospho-D-ribosyl)imidazole-4-carboxamide <-> 5-Formamido-1-(5-phospho-D-ribosyl)imidazole-4-carboxamide + 5,6,7,8-Tetrahydrofolate in the cytosol. Phosphoribosylaminoimidazolecarboxamide Formyltransferase (EC 2.1.2.3), encoded by 1182170.3.825_12.peg.
- Water + IMP <-> 5-Formamido-1-(5-phospho-D-ribosyl)imidazole-4-carboxamide in the cytosol. IMP Cyclohydrolase (EC 2.1.2.3, 3.5.4.10), encoded by 1182170.3.825_12.peg.
- L-glutamine + Water + 5-Phospho-alpha-D-ribose 1-diphosphate -> L-glutamate + Diphosphate + 5-Phospho-beta-D-ribosylamine in the cytosol. Glutamine Phosphoribosyldiphosphate Amidotransferase (EC 2.4.2.14), encoded by 1182170.3.3446.peg.
- ATP + Glycine + 5-Phospho-beta-D-ribosylamine -> ADP + N1-(5-Phospho-D-ribosyl)glycinamide + proton + hydrogenphosphate in the cytosol. phosphoribosylglycinamide synthetase (EC 6.3.4.13), encoded by 1182170.3.826.peg.
- 10-Formyltetrahydrofolate + N1-(5-Phospho-D-ribosyl)glycinamide -> N2-Formyl-N1-(5-phospho-D-ribosyl)glycinamide + proton + 5,6,7,8-Tetrahydrofolate in the cytosol. phosphoribosylglycinamide formyltransferase, irreversible (EC 2.1.2.2), encoded by 1182170.3.1984_3.peg.
- ATP + N2-Formyl-N1-(5-phospho-D-ribosyl)glycinamide + L-glutamine + Water -> ADP + 2-(Formamido)-N1-(5-phospho-D-ribosyl)acetamidine + L-glutamate + proton + hydrogenphosphate in the cytosol. Phosphoribosylformylglycinamidine Synthase (EC 6.3.5.3), encoded by 1182170.3.621_5_6.peg or 1182170.3.621_5_6.peg.
- ATP + 2-(Formamido)-N1-(5-phospho-D-ribosyl)acetamidine -> ADP + 5-amino-1-(5-phospho-D-ribosyl)imidazole + 2 proton + hydrogenphosphate in the cytosol. phosphoribosylaminoimidazole synthase (EC 6.3.3.1), encoded by 1182170.3.1985_8.peg.
- 5-amino-1-(5-phospho-D-ribosyl)imidazole + ATP + Bicarbonate -> 5-amino-1-(5-phospho-D-ribosyl)imidazole-4-carboxylate + ADP + proton + hydrogenphosphate in the cytosol. Phosphoribosylaminoimidazole carboxylase (EC 4.1.1.21), encoded by 1182170.3.2419_9.peg.
- 5-amino-1-(5-phospho-D-ribosyl)imidazole-4-carboxylate + L-aspartate + ATP -> (S)-2-[5-Amino-1-(5-phospho-D-ribosyl)imidazole-4-carboxamido]succinate + ADP + proton + hydrogenphosphate in the cytosol. phosphoribosylaminoimidazolesuccinocarboxamide synthase (EC 6.3.2.6), encoded by 1182170.3.1998_10.peg.
- ATP + Formate + N1-(5-Phospho-D-ribosyl)glycinamide -> ADP + N2-Formyl-N1-(5-phospho-D-ribosyl)glycinamide + proton + hydrogenphosphate in the cytosol. GAR transformylase-T (EC 2.1.2.-), encoded by CFSAN00328_RS27305.
- ATP + Inosine -> ADP + proton + IMP in the cytosol. Insosine Kinase (EC 2.7.1.73), encoded by CFSAN00328_RS35220.